Pentose phosphate pathway in Pseudomonas putida KT2440
Subsystem of AGORA2 Pseudomonas putida KT2440, a genome-scale metabolic model of Pseudomonas putida KT2440, version 2.01. It holds 19 reactions and 18 genes.
Reactions are grouped by the subsystem they have in other AGORA2 strains.

reaction | equation | compartment | EC | gene rule | PMID
Deoxyribokinase | ATP + 2-deoxy-D-ribose -> 2-deoxy-D-ribose 5-phosphate(2-) + ADP + H+ | cytoplasm | 2.7.1.15 | PP_2458 | -
Sedoheptulose 1,7-bisphosphate D-glyceraldehyde-3-phosphate-lyase | Sedoheptulose 1,7-bisphosphate <-> Dihydroxyacetone phosphate + D-Erythrose 4-phosphate | cytoplasm | 4.1.2.13 | PP_4960 | -
Transaldolase | Glyceraldehyde 3-phosphate + Sedoheptulose 7-phosphate <-> D-Erythrose 4-phosphate + D-Fructose 6-phosphate | cytoplasm | 2.2.1.2 | 160488.4.2285_41.peg | -
Transketolase | D-Erythrose 4-phosphate + D-xylulose 5-phosphate(2-) <-> D-Fructose 6-phosphate + Glyceraldehyde 3-phosphate | cytoplasm | 2.2.1.1 | 160488.4.5302_42.peg or 160488.4.5722_43.peg | -
Transketolase | alpha-D-Ribose 5-phosphate + D-xylulose 5-phosphate(2-) <-> Glyceraldehyde 3-phosphate + Sedoheptulose 7-phosphate | cytoplasm | 2.2.1.1 | 160488.4.5302_42.peg or 160488.4.5722_43.peg | -
D-Glucono-1,5-lactone lactonohydrolase | Gluconolactone + H2O <-> D-gluconate + H+ | cytoplasm | 3.1.1.17 | PP_1170 | -
gluconate 2-dehydrogenase (acceptor) | FAD + D-gluconate -> 2-Dehydro-D-gluconate + FADH2 | cytoplasm | 1.1.99.3 | PP_3383 or PP_3384 or PP_3382 | -
gluconokinase | ATP + D-gluconate -> 6-Phospho-D-gluconate + ADP + H+ | cytoplasm | 2.7.1.12 | PP_3416 | -
6-phosphogluconate dehydratase | 6-Phospho-D-gluconate -> 2-Dehydro-3-deoxy-D-gluconate 6-phosphate + H2O | cytoplasm | 4.2.1.12 | 160488.4.1073_2.peg | -
2-dehydro-3-deoxy-phosphogluconate aldolase | 2-Dehydro-3-deoxy-D-gluconate 6-phosphate -> Glyceraldehyde 3-phosphate + Pyruvate | cytoplasm | 4.1.2.14 | - | -
Phosphogluconate Dehydrogenase | 6-Phospho-D-gluconate + NADP+ -> CO2 + NADPH + D-ribulose 5-phosphate(2-) | cytoplasm | 1.1.1.351, 1.1.1.44 | 160488.4.4296_18.peg | -
Ribulose 5-Phosphate 3-Epimerase | D-ribulose 5-phosphate(2-) <-> D-xylulose 5-phosphate(2-) | cytoplasm | 5.1.3.1 | PP_0415 | -
Ribose-5-Phosphate Isomerase | alpha-D-Ribose 5-phosphate <-> D-ribulose 5-phosphate(2-) | cytoplasm | 5.3.1.6 | PP_5150 | -
beta-D-Glucose-6-phosphateNADP+ 1-oxoreductase | beta-D-glucose 6-phosphate + NADP+ <-> 6-phospho-D-glucono-1,5-lactone + H+ + NADPH | cytoplasm | 1.1.1.49 | 160488.4.5704_46.peg | -
Glucose 6-Phosphate Dehydrogenase | D-Glucose 6-phosphate + NADP+ <-> 6-phospho-D-glucono-1,5-lactone + H+ + NADPH | cytoplasm | 1.1.1.363, 1.1.1.49 | 160488.4.5704_46.peg | -
6-Phosphogluconolactonase | 6-phospho-D-glucono-1,5-lactone + H2O -> 6-Phospho-D-gluconate + H+ | cytoplasm | 3.1.1.31 | 160488.4.1086_31.peg | -
Glucose dehydrogenase (ubiquinone-8 as acceptor), periplasmatic | D-glucose [periplasm] + H2O [periplasm] + Ubiquinone-8 [cytoplasm] -> D-gluconate [periplasm] + H+ [periplasm] + Ubiquinol-8 [cytoplasm] | several | - | - | -
Ribokinase | ATP + D-ribose -> ADP + H+ + alpha-D-Ribose 5-phosphate | cytoplasm | 2.7.1.15 | PP_2458 | -
Phosphoribosylpyrophosphate Synthetase | ATP + alpha-D-Ribose 5-phosphate <-> AMP + H+ + 5-Phospho-alpha-D-ribose 1-diphosphate | cytoplasm | 2.7.6.1 | PP_0722 or PP_2744 | -

Genes: PP_3383, PP_3384, PP_3382, PP_2458, 160488.4.1073_2.peg, PP_4960, PP_1170, 160488.4.5704_46.peg, 160488.4.4296_18.peg, PP_3416, 160488.4.1086_31.peg, PP_0722, PP_2744, PP_0415, PP_5150, 160488.4.2285_41.peg, 160488.4.5302_42.peg, 160488.4.5722_43.peg